One subsystem of Coproplasma_avistercoris_corn_gapFilled_adapted (ParkinsonLab/Chicken_microbiome), a genome-scale metabolic model of an organism or community that the file does not name: 3 reactions and 2 genes.

1. Formate:tetrahydrofolate ligase (ADP-forming), EC 6.3.4.3
   ATP + Formate + Tetrahydrofolate => ADP + Phosphate + 10-Formyltetrahydrofolate  (cytosol)
   Genes: k141_434_1125_2783

2. 5,10-Methenyltetrahydrofolate 5-hydrolase(decyclizing), EC 3.5.4.9
   H2O + 5-10-Methenyltetrahydrofolate <=> H+ + 10-Formyltetrahydrofolate  (cytosol)
   Genes: k141_465_12206_11370

3. 5,10-methylenetetrahydrofolate:NADP+ oxidoreductase, EC 1.5.1.5
   NADP + 5-10-Methylenetetrahydrofolate <=> NADPH + 5-10-Methenyltetrahydrofolate  (cytosol)
   Genes: k141_465_12206_11370

Subsystem: formate assimilation into 5,10-methylenetetrahydrofolate